Ubiquinone and other terpenoid-quinone biosynthesis in Prevotella melaninogenica (strain ATCC 25845 / DSM 7089 / JCM 6325 / VPI 2381 / B282)
Subsystem of Path2Models BMID000000141768, a genome-scale metabolic model of Prevotella melaninogenica (strain ATCC 25845 / DSM 7089 / JCM 6325 / VPI 2381 / B282). It holds 13 reactions and 14 genes.
The model assigns no subsystems; reactions are grouped by the KEGG pathway of their KEGG reaction, so a group may be only a fragment of its pathway. Arrows are two-way because the pipeline did not curate directions.

1. 4-(2-carboxyphenyl)-4-oxobutanoyl-CoA dehydratase (cyclizing), EC 4.1.3.36
   H2O + 1,4-dihydroxy-2-naphthoyl-CoA(4-) <-> H(+) + 4-(2'-carboxyphenyl)-4-oxobutyryl-CoA  (intracellular)
   Genes: menB [HMPREF0659_A6050] or MetaCyc_GH7V_1044_MONOMER

2. O-Succinylbenzoate:CoA ligase (AMP-forming), EC 6.2.1.26
   diphosphate(3-) + AMP + 4-(2'-carboxyphenyl)-4-oxobutyryl-CoA <-> CoA + 2-succinatobenzoate + ATP  (intracellular)
   Genes: HMPREF0659_RS05285 [HMPREF0659_A6053]

3. (1R,6R)-6-hydroxy-2-succinylcyclohexa-2,4-diene-1-carboxylate hydrolyase (2-succinylbenzoate-forming), EC 4.2.1.113
   2-succinatobenzoate + H2O <-> (1R,6R)-2-(3-carboxylatopropanoyl)-6-hydroxycyclohexa-2,4-diene-1-carboxylate  (intracellular)
   Genes: MetaCyc_GH7V_1046_MONOMER

4. chorismate hydroxymutase, EC 5.4.4.2, 5.4.99.6
   chorismate(2-) <-> isochorismate(2-)  (intracellular)
   Genes: HMPREF0659_RS05260 [HMPREF0659_A6048] or MetaCyc_GH7V_1042_MONOMER

5. 2-succinyl-5-enolpyruvyl-6-hydroxy-3-cyclohexene-1-carboxylate synthase, EC 2.2.1.9
   H(+) + 2-oxoglutarate + isochorismate(2-) <-> CO(2) + 2-succinyl-5-enolpyruvyl-6-hydroxy-3-cyclohexene-1-carboxylate  (intracellular)
   Genes: menD [HMPREF0659_A6049] or MetaCyc_GH7V_1043_MONOMER

6. all-trans-polyprenyl diphosphate:1,4-dihydroxy-2-naphthoate polyprenyltransferase, EC 2.5.1.74
   1,4-dihydroxy-2-naphthoate + all-trans-Octaprenyl diphosphate <-> diphosphate(3-) + CO(2) + 2-Demethylmenaquinone  (intracellular)
   Genes: menA [HMPREF0659_A7120]

7. S-adenosyl-L-methione:demethylmenaquinone methyltransferase, EC 2.1.1.163
   H(+) + S-adenosyl-L-homocysteine + Menaquinone <-> S-adenosyl-L-methionine + 2-Demethylmenaquinone  (intracellular)
   Genes: ubiE [HMPREF0659_A6715]

8. R06859, EC 2.1.1.163
   H(+) + Phylloquinone + S-adenosyl-L-homocysteine <-> S-adenosyl-L-methionine + demethylphylloquinone  (intracellular)
   Genes: ubiE [HMPREF0659_A6715]

9. R06858, EC 2.5.1.-
   1,4-dihydroxy-2-naphthoate + Phytyl diphosphate <-> diphosphate(3-) + CO(2) + demethylphylloquinone  (intracellular)
   Genes: menA [HMPREF0659_A7120]

10. all-trans-octaprenyl-diphosphate:4-hydroxybenzoate 3-octaprenyltransferase, EC 2.5.1.-, 2.5.1.39
   4-hydroxybenzoate + all-trans-Octaprenyl diphosphate <-> diphosphate(3-) + 4-hydroxy-3-octaprenylbenzoate  (intracellular)
   Genes: MetaCyc_GH7V_234_MONOMER

11. R08774, EC 2.1.1.201
   S-adenosyl-L-homocysteine + 2-Polyprenyl-3-methyl-6-methoxy-1,4-benzoquinone <-> S-adenosyl-L-methionine + 2-Polyprenyl-6-methoxy-1,4-benzoquinone  (intracellular)
   Genes: ubiE [HMPREF0659_A6715]

12. methyltransferase, EC 2.1.1.163, 2.1.1.201
   H(+) + S-adenosyl-L-homocysteine + 2-Octaprenyl-3-methyl-6-methoxy-1,4-benzoquinone <-> S-adenosyl-L-methionine + 6-methoxy-2-octaprenyl-1,4-benzoquinone  (intracellular)
   Genes: ubiE [HMPREF0659_A6715]

13. L-tyrosine:2-oxoglutarate aminotransferase, EC 2.6.1.1, 2.6.1.5, 2.6.1.57, 2.6.1.9
   2-oxoglutarate + L-tyrosine zwitterion <-> 3-(4-hydroxyphenyl)pyruvate + L-glutamate  (intracellular)
   Genes: HMPREF0659_RS02065 [HMPREF0659_A5403] or HMPREF0659_RS09035 [HMPREF0659_A6793] or hisC [HMPREF0659_A6790]